# Carbon fixation pathways in prokaryotes - Lysinibacillus sp. OF-1
KEGG pathway lyo00720
Organism: Lysinibacillus sp. OF-1 (Prokaryotes > Bacteria > Bacilli > Lysinibacillus)
Derived from the reference map by orthology, which does not show that the pathway is active here.
Only part of this genome's gene assignments is listed here.
Class: Metabolism > Energy metabolism

Reductive citrate cycle (Arnon-Buchanan cycle) (module M00173, partly present):
(1) Acetyl-CoA => Pyruvate. Reaction R01196 or R10866.
(2) Pyruvate => Phosphoenolpyruvate. Reaction R00199 or R00206.
(3) Phosphoenolpyruvate => Oxaloacetate. Reaction R00345.
  Alternative to steps 2-3: Pyruvate => Oxaloacetate. ATP + Pyruvate + HCO3- <=> ADP + Orthophosphate + Oxaloacetate (R00344, EC 6.4.1.1). Catalysed by pyruvate carboxylase: pyc (NV349_04370).
(4) Oxaloacetate => (S)-Malate. (S)-Malate + NAD+ <=> Oxaloacetate + NADH + H+ (R00342, EC 1.1.1.37). Catalysed by malate dehydrogenase: mdh (NV349_07810), mdh (NV349_16920).
(5) (S)-Malate <=> Fumarate. (S)-Malate <=> Fumarate + H2O (R01082, EC 4.2.1.2). Catalysed by fumarate hydratase, class II: fumC (NV349_09115).
(6) Fumarate <=> Succinate. Quinone + Succinate <=> Hydroquinone + Fumarate (R02164, EC 1.3.5.1). Catalysed by succinate dehydrogenase flavoprotein subunit: sdhA (NV349_16515); succinate dehydrogenase iron-sulfur subunit: sdhB (NV349_16510).
(7) Succinate => Succinyl-CoA. ATP + Succinate + CoA <=> ADP + Orthophosphate + Succinyl-CoA (R00405, EC 6.2.1.5). Catalysed by succinyl-CoA synthetase alpha subunit: sucD (NV349_05040); succinyl-CoA synthetase beta subunit: sucC (NV349_05035).
(8) Succinyl-CoA => 2-Oxoglutarate. Reaction R01197.
(9) 2-Oxoglutarate => Isocitrate. Isocitrate + NADP+ <=> 2-Oxoglutarate + CO2 + NADPH + H+ (R00267, EC 1.1.1.42). Catalysed by isocitrate dehydrogenase: icd (NV349_16925).
(10) Isocitrate => cis-Aconitate. Isocitrate <=> cis-Aconitate + H2O (R01900, EC 4.2.1.3). Catalysed by aconitate hydratase A / 2-methylisocitrate dehydratase: acnA (NV349_11755).
(11) cis-Aconitate => Citrate. Citrate <=> cis-Aconitate + H2O (R01325, EC 4.2.1.3). Catalysed by aconitate hydratase A / 2-methylisocitrate dehydratase: acnA.
(12) Citrate => (3S)-Citryl-CoA. Reaction R01322.
(13) (3S)-Citryl-CoA => Oxaloacetate + Acetyl-CoA. Reaction R00354.

Further reactions:
  Acetyl-CoA => Malonyl-CoA. ATP + Acetyl-CoA + HCO3- <=> ADP + Orthophosphate + Malonyl-CoA (R00742, EC 6.4.1.2). Catalysed by acetyl-CoA carboxylase carboxyl transferase subunit beta: accD (NV349_11230), accD (NV349_16960).
  (S)-Methylmalonyl-CoA => (R)-Methylmalonyl-CoA. (R)-Methylmalonyl-CoA <=> (S)-Methylmalonyl-CoA (R02765, EC 5.1.99.1). Catalysed by methylmalonyl-CoA/ethylmalonyl-CoA epimerase: mce (NV349_13650).
  (R)-Methylmalonyl-CoA <=> Succinyl-CoA (R00833, EC 5.4.99.2). Catalysed by methylmalonyl-CoA mutase: scpA (NV349_13675).
  10-Formyltetrahydrofolate => 5,10-Methenyltetrahydrofolate. 5,10-Methenyltetrahydrofolate + H2O <=> 10-Formyltetrahydrofolate + H+ (R01655, EC 3.5.4.9). Catalysed by methylenetetrahydrofolate dehydrogenase (NADP+) / methenyltetrahydrofolate cyclohydrolase: folD (NV349_13780).
  5,10-Methenyltetrahydrofolate => 5,10-Methylenetetrahydrofolate. 5,10-Methylenetetrahydrofolate + NADP+ <=> 5,10-Methenyltetrahydrofolate + NADPH (R01220, EC 1.5.1.5). Catalysed by methylenetetrahydrofolate dehydrogenase (NADP+) / methenyltetrahydrofolate cyclohydrolase: folD.
  Acetate => Acetyl-CoA. ATP + Acetate + CoA <=> AMP + Diphosphate + Acetyl-CoA (R00235, EC 6.2.1.1). Catalysed by acetyl-CoA synthetase: NV349_17030, NV349_22100.
